# Bacterial secretion system - Chlamydia trachomatis RC-L2/55
KEGG pathway ctrc03070
Organism: Chlamydia trachomatis RC-L2/55 (Prokaryotes > Bacteria > Chlamydiota > Chlamydia)
Derived from the reference map by orthology, which does not show that the pathway is active here.
Only part of this genome's gene assignments is listed here.
Class: Environmental Information Processing > Membrane transport

Gram-negative bacteria secrete a wide range of proteins whose functions include biogenesis of organelles, such as pilli and flagella, nutrient acquisition, virulence, and efflux of drugs and other toxins. Six distinct secretion systems have been shown to mediate protein export through the inner and outer membranes of Gram-negative bacteria. These pathways are highly conserved throughout the Gram-negative bacterial species. In Gram-positive bacteria, secreted proteins are commonly translocated across the single membrane by the Sec pathway or the two-arginine (Tat) pathway.

Genes:
CTRC55_03005: general secretion pathway protein E [K02454; EC 7.4.2.8]
secA (CTRC55_03710): preprotein translocase subunit SecA [K03070; EC 7.4.2.8]
secE (CTRC55_01655): preprotein translocase subunit SecE [K03073]
secG (CTRC55_01835): preprotein translocase subunit SecG [K03075]
secY (CTRC55_02695): preprotein translocase subunit SecY [K03076]
CTRC55_00140: signal recognition particle protein [K03106; EC 3.6.5.4]
CTRC55_04380: fused signal recognition particle receptor [K03110]
yajC (CTRC55_03930): preprotein translocase subunit YajC [K03210]
CTRC55_01295: YidC/Oxa1 family membrane protein insertase [K03217]
CTRC55_03545: type III secretion system ATPase [K03224; EC 7.4.2.8]
CTRC55_02355: SecD/SecF fusion protein [K12257]
